SRR9222239.asm1 (Gibbons-Lab/2021_microbiome_course_data): Carbohydrate Metabolism
Organism: an organism or community that the file does not name
10 reactions and 8 genes.
The model file names no subsystems; reactions are grouped by the subsystem or pathway that their identifiers have in BiGG, VMH, KEGG or MetaCyc, so a group may be only a fragment of its pathway.

1. 6-phospho-beta-galactosidase (6PGALSZ_1)
   H2O + Lactose-6-phosphate <-> D-Galactose 6-phosphate + Beta-D-Glucose  (cytosol)
   Genes: k141_85_15

2. ATP D-glucose 6-phosphotransferase (GLCBPP)
   ATP + Beta-D-Glucose -> ADP + Beta D glucose 6 phosphate + H+  (cytosol)
   Genes: k141_144_24

3. Arbutin 6-phosphate glucohydrolase (AB6PGH_1)
   Arbutin 6-phosphate + H2O -> Beta D glucose 6 phosphate + Hydroquinone  (cytosol)
   Genes: k141_85_15

4. Acetolactate decarboxylase (ACLDC), EC 4.1.1.5
   (S)-2-Acetolactate + H+ -> R Acetoin + CO2  (cytosol)
   Genes: k141_58_15

5. N-acetyl-D-mannosamine kinase (AMANK_1)
   N-Acetyl-D-mannosamine + ATP -> N-Acetyl-D-mannosamine 6-phosphate + ADP + H+  (cytosol)
   Genes: k141_27_6

6. Hexokinase (D-glucose:ATP) (HEX1_1)
   ATP + D-Glucose -> ADP + D-Glucose 6-phosphate + H+  (cytosol)
   Genes: k141_144_24

7. Myo-inositol 3-phosphatase (MI3PP_1)
   H2O + 1D-myo-Inositol 3-phosphate -> Myo-Inositol + Phosphate  (cytosol)
   Genes: k141_139_13

8. NAD synthase (nh3) (NADS1_1)
   ATP + Deamino-NAD+ + Ammonium -> AMP + NAD+ + Diphosphate + H+  (cytosol)
   Genes: k141_94_73

9. Phosphoglycolate phosphatase (PGLYCP_1)
   2-Phosphoglycolate + H2O -> Glycolate + Phosphate  (cytosol)
   Genes: k141_144_74

10. Tagatose-6-phosphate kinase (T6PK)
   ATP + D-Tagatose 6-phosphate -> ADP + D-Tagatose 1,6-biphosphate + H+  (cytosol)
   Genes: k141_39_25